One subsystem of Path2Models BMID000000141683, a genome-scale metabolic model of Flavobacterium indicum (strain DSM 17447 / CIP 109464 / GPTSA100-9): 28 reactions and 20 genes.
The model assigns no subsystems; reactions are grouped by the KEGG pathway of their KEGG reaction, so a group may be only a fragment of its pathway. Arrows are two-way because the pipeline did not curate directions.

1. L-serine hydro-lyase (adding homocysteine; L-cystathionine-forming), EC 4.2.1.22
   H2O + L-cystathionine dizwitterion <-> homocysteine zwitterion + L-serine  (intracellular)
   Genes: KQS_10835 or KQS_10900
   KEGG R01290

2. O4-succinyl-L-homoserine:hydrogen sulfide S-(3-amino-3-carboxypropyl)transferase, EC 2.5.1.-, 2.5.1.48, 4.2.99.9
   O-succinyl-L-homoserinate(1-) + hydrogen sulfide <-> homocysteine zwitterion + succinate(2-)  (intracellular)
   Genes: KQS_02440
   KEGG R01288

3. 5-Methyltetrahydrofolate:L-homocysteine S-methyltransferase, EC 2.1.1.13, 2.1.1.14
   L-methionine zwitterion + (6S)-5,6,7,8-tetrahydrofolate <-> homocysteine zwitterion + 5-methyltetrahydrofolate(2-)  (intracellular)
   Genes: KQS_02445 or KQS_02455
   KEGG R00946

4. L-cystathionine L-homocysteine-lyase (deaminating; pyruvate-forming), EC 4.4.1.8
   H2O + L-cystathionine dizwitterion <-> homocysteine zwitterion + NH4(+) + pyruvate  (intracellular)
   Genes: KQS_00460
   KEGG R01286

5. S-Adenosyl-L-homocysteine hydrolase, EC 3.3.1.1
   S-adenosyl-L-homocysteine + H2O <-> homocysteine zwitterion + adenosine  (intracellular)
   Genes: KQS_02140
   KEGG R00192

6. O-acetyl-L-homoserine:hydrogen sulfide S-(3-amino-3-carboxypropyl)transferase, EC 2.5.1.49, 4.2.99.10, 4.2.99.8
   O-acetyl-L-homoserine zwitterion + hydrogen sulfide <-> homocysteine zwitterion + acetate  (intracellular)
   Genes: KQS_02420
   KEGG R01287

7. O-acetyl-L-homoserine acetate-lyase (L-homocysteine forming), EC 2.5.1.49
   H(+) + thioredoxin + trioxidosulfanidosulfate(1-) + O-acetyl-L-homoserine zwitterion <-> homocysteine zwitterion + thioredoxin disulfide + acetate + HSO(3)(-)  (intracellular)
   Genes: KQS_02420
   KEGG R02026

8. S-Adenosyl-L-methionine:L-homocysteine S-methyltransferase, EC 2.1.1.-, 2.1.1.10
   H(+) + S-adenosyl-L-homocysteine + L-methionine zwitterion <-> homocysteine zwitterion + S-adenosyl-L-methionine  (intracellular)
   Genes: KQS_02445 or KQS_02455
   KEGG R00650

9. S-adenosyl-L-methionine carboxy-lyase [(5-deoxy-5-adenosyl)(3-aminopropyl)methylsulfonium-forming], EC 4.1.1.50
   H(+) + S-adenosyl-L-methionine <-> CO(2) + S-adenosylmethioninaminium  (intracellular)
   Genes: KQS_00820
   KEGG R00178

10. S-adenosylmethioninamine:putrescine 3-aminopropyltransferase, EC 2.5.1.16
   H(+) + spermidine(3+) + 5'-S-methyl-5'-thioadenosine <-> putrescine + S-adenosylmethioninaminium  (intracellular)
   Genes: KQS_00840
   KEGG R01920

11. S-adenosylmethioninamine:spermidine 3-aminopropyltransferase, EC 2.5.1.16, 2.5.1.22
   H(+) + 5'-S-methyl-5'-thioadenosine + spermine(4+) <-> spermidine(3+) + S-adenosylmethioninaminium  (intracellular)
   Genes: KQS_00840
   KEGG R02869

12. ATP:L-methionine S-adenosyltransferase, EC 2.5.1.6
   H2O + ATP + L-methionine zwitterion <-> diphosphate(3-) + S-adenosyl-L-methionine + phosphate  (intracellular)
   Genes: KQS_02410
   KEGG R00177

13. S-Adenosyl-L-methionine:DNA (cytosine-5-)-methyltransferase, EC 2.1.1.37
   H(+) + a DNA 5-methylcytosine + S-adenosyl-L-homocysteine <-> DNA-Cytosines + S-adenosyl-L-methionine  (intracellular)
   Genes: KQS_01365
   KEGG R04858

14. Trimethylaminoacetate:L-homosysteine S-methyltransferase, EC 2.1.1.5
   homocysteine zwitterion + betaine <-> N,N-dimethylglycine zwitterion + L-methionine zwitterion  (intracellular)
   Genes: KQS_02445 or KQS_02455
   KEGG R02821

15. L-methionine methanethiol-lyase (deaminating;2-oxobutanoate-forming), EC 4.4.1.11
   H2O + L-methionine zwitterion <-> NH4(+) + 2-oxobutanoate + methanethiol  (intracellular)
   Genes: KQS_04150
   KEGG R00654

16. L-Cystine L-Cysteine-lyase (deaminating), EC 4.4.1.1, 4.4.1.8
   H2O + L-cystine zwitterion <-> NH4(+) + pyruvate + 3-disulfanyl-L-alanine zwitterion  (intracellular)
   Genes: KQS_00460
   KEGG R02408

17. L-Cysteine hydrogen-sulfide-lyase (deaminating; pyruvate-forming), EC 4.1.99.1, 4.4.1.1, 4.4.1.8
   H2O + L-cysteine zwitterion <-> H(+) + NH4(+) + pyruvate + hydrogen sulfide  (intracellular)
   Genes: KQS_00460
   KEGG R00782

18. 5-Methyltetrahydropteroyltri-L-glutamate:L-homocysteine S-methyltransferase, EC 2.1.1.14
   homocysteine zwitterion + 5-methyltetrahydropteroyltri-L-glutamate(4-) <-> tetrahydropteroyltri-L-glutamate(4-) + L-methionine zwitterion  (intracellular)
   Genes: KQS_02445 or KQS_02455
   KEGG R04405

19. L-Serine hydro-lyase, EC 4.3.1.17
   2-aminoacrylic acid + H2O <-> L-serine  (intracellular)
   Genes: KQS_08630
   KEGG R00590

20. ATP:L-aspartate 4-phosphotransferase, EC 2.7.2.4
   ATP + L-aspartate(1-) <-> 4-phosphonato-L-aspartic acid(2-) + ADP  (intracellular)
   Genes: KQS_02430 or KQS_12145
   KEGG R00480

21. L-Aspartate-4-semialdehyde:NADP+ oxidoreductase (phosphorylating), EC 1.2.1.11
   H(+) + 4-phosphonato-L-aspartic acid(2-) + NADPH <-> L-aspartate 4-semialdehyde + NADP(+) + phosphate  (intracellular)
   Genes: KQS_12435
   KEGG R02291

22. L-Homoserine:NAD+ oxidoreductase, EC 1.1.1.3
   H(+) + NADH(2-) + L-aspartate 4-semialdehyde <-> L-homoserine zwitterion + NAD(+)  (intracellular)
   Genes: KQS_02430
   KEGG R01773

23. L-homoserine:NADP+ oxidoreductase, EC 1.1.1.3
   H(+) + L-aspartate 4-semialdehyde + NADPH <-> L-homoserine zwitterion + NADP(+)  (intracellular)
   Genes: KQS_02430
   KEGG R01775

24. Acetyl-CoA:L-homoserine O-acetyltransferase, EC 2.3.1.31
   CoA + O-acetyl-L-homoserine zwitterion <-> acetyl-CoA(4-) + L-homoserine zwitterion  (intracellular)
   Genes: KQS_02425
   KEGG R01776

25. L-cysteate:2-oxoglutarate aminotransferase, EC 2.6.1.1
   2-oxoglutarate + L-cysteate(1-) <-> 3-sulfonatopyruvate(2-) + L-glutamate  (intracellular)
   Genes: KQS_08725 or KQS_11880
   KEGG R02433

26. 3-sulfino-L-alanine:2-oxoglutarate aminotransferase, EC 2.6.1.-, 2.6.1.1
   2-oxoglutarate + 3-sulfino-L-alanine <-> 3-sulfinyl-pyruvate + L-glutamate  (intracellular)
   Genes: KQS_08725 or KQS_11880
   KEGG R02619

27. L-Cysteine:2-oxoglutarate aminotransferase, EC 2.6.1.1, 2.6.1.3
   2-oxoglutarate + L-cysteine zwitterion <-> 3-mercaptopyruvate + L-glutamate  (intracellular)
   Genes: KQS_08725 or KQS_11880
   KEGG R00895

28. L-cysteine:2-oxoglutarate aminotransferase, EC 2.6.1.1
   2-oxoglutarate + L-cysteine zwitterion <-> 3-mercaptopyruvate + glutamate(1-)  (intracellular)
   Genes: KQS_08725 or KQS_11880
   KEGG R00896

Subsystem: Cysteine and methionine metabolism